One subsystem of Lactobacillus sakei strain RI-409 (Tjmoutinho/Lactobacillus), a genome-scale metabolic model of Latilactobacillus sakei: 17 reactions and 19 genes.
The model file names no subsystems; reactions are grouped by the subsystem or pathway that their identifiers have in BiGG, VMH, KEGG or MetaCyc, so a group may be only a fragment of its pathway.

- Neu5Ac <=> Pyruvate + N-Acetyl-D-mannosamine in the cytosol. N-Acetylneuraminate pyruvate-lyase (N-acetyl-D-mannosamine-forming) (EC 2.7.1.59, 4.1.3.3, 4.2.1.66), encoded by 1599__SBML_DOT'SBML_DOT__peg_._784 or 1599__SBML_DOT'SBML_DOT__peg_._784.
- ATP + N-Acetyl-D-mannosamine <=> ADP + H+ + N-Acetylmannosamine 6-phosphate in the cytosol. ATP:N-acyl-D-mannosamine 6-phosphotransferase (EC 2.7.1.60), encoded by 1599__SBML_DOT'SBML_DOT__peg_._1012 or 1599__SBML_DOT'SBML_DOT__peg_._781.
- N-Acetyl-D-glucosamine 6-phosphate <=> N-Acetylmannosamine 6-phosphate in the cytosol. N-Acetyl-D-glucosamine 6-phosphate 2-epimerase (EC 5.1.3.9), encoded by 1599__SBML_DOT'SBML_DOT__peg_._783.
- CDPparatose <=> CDPtyvelose in the cytosol. CDP-3,6-dideoxy-D-glucose 2-epimerase (EC 5.1.3.10), encoded by 1599__SBML_DOT'SBML_DOT__peg_._1817 or 1599__SBML_DOT'SBML_DOT__peg_._214.
- N-Acetyl-D-glucosamine 6-phosphate <=> N-Acetyl-D-glucosamine1-phosphate in the cytosol. N-Acetyl-D-glucosamine 1-phosphate 1,6-phosphomutase (EC 5.4.2.3), encoded by 1599__SBML_DOT'SBML_DOT__peg_._1858.
- UTP + N-Acetyl-D-glucosamine1-phosphate <=> PPi + UDP-N-acetylglucosamine in the cytosol. UTP:N-acetyl-alpha-D-glucosamine-1-phosphate uridylyltransferase (EC 2.7.7.23), encoded by 1599__SBML_DOT'SBML_DOT__peg_._776 and 1599__SBML_DOT'SBML_DOT__peg_._776.
- H2O + UDP-N-acetylglucosamine => UDP + N-Acetyl-D-mannosamine in the cytosol. UDP-N-acetyl-D-glucosamine 2-epimerase (EC 3.2.1.183, 5.1.3.14), encoded by 1599__SBML_DOT'SBML_DOT__peg_._1817 or 1599__SBML_DOT'SBML_DOT__peg_._214.
- UDP-N-acetylglucosamine <=> UDP-N-acetyl-D-galactosamine in the cytosol. UDP-N-acetyl-D-glucosamine 4-epimerase (EC 5.1.3.2, 5.1.3.7), encoded by 1599__SBML_DOT'SBML_DOT__peg_._1541 or 1599__SBML_DOT'SBML_DOT__peg_._1888.
- UDP-N-acetylglucosamine <=> UDP-N-acetyl-D-mannosamine in the cytosol. UDP-N-acetyl-D-glucosamine 2-epimerase (EC 5.1.3.14), encoded by 1599__SBML_DOT'SBML_DOT__peg_._1817 or 1599__SBML_DOT'SBML_DOT__peg_._214.
- UDP-N-acetylglucosamine + Phosphoenolpyruvate <=> Phosphate + UDP-N-acetylglucosamine enolpyruvate in the cytosol. Phosphoenolpyruvate:UDP-N-acetyl-D-glucosamine 1-carboxyvinyl-transferase (EC 2.5.1.7), encoded by 1599__SBML_DOT'SBML_DOT__peg_._1451 or 1599__SBML_DOT'SBML_DOT__peg_._24.
- NADP + UDP-MurNAc <=> NADPH + H+ + UDP-N-acetylglucosamine enolpyruvate in the cytosol. UDP-N-acetylmuramate:NADP+ oxidoreductase (EC 1.1.1.158, 1.3.1.98), encoded by 1599__SBML_DOT'SBML_DOT__peg_._1386.
- H2O + N-Acetyl-D-glucosamine 6-phosphate <=> Acetate + D-Glucosamine phosphate in the cytosol. N-Acetyl-D-glucosamine-6-phosphate amidohydrolase (EC 3.5.1.25), encoded by 1599__SBML_DOT'SBML_DOT__peg_._969.
- H2O + D-Glucosamine phosphate => NH3 + D-fructose-6-phosphate in the cytosol. D-glucosamine-6-phosphate aminohydrolase (ketol isomerizing) (EC 3.5.99.6), encoded by 1599__SBML_DOT'SBML_DOT__peg_._1667.
- ATP + GLUM <=> ADP + H+ + D-Glucosamine phosphate in the cytosol. ATP:D-glucosamine 6-phosphotransferase (EC 2.7.1.1, 2.7.1.8), encoded by 1599__SBML_DOT'SBML_DOT__peg_._657.
- D-Glucosamine1-phosphate <=> D-Glucosamine phosphate in the cytosol. D-Glucosamine 1-phosphate 1,6-phosphomutase (EC 5.4.2.10), encoded by 1599__SBML_DOT'SBML_DOT__peg_._1247 or 1599__SBML_DOT'SBML_DOT__peg_._1406.
- Acetyl-CoA + D-Glucosamine1-phosphate => CoA + H+ + N-Acetyl-D-glucosamine1-phosphate in the cytosol. Acetyl-CoA:D-glucosamine-1-phosphate N-acetyltransferase (EC 2.3.1.157), encoded by 1599__SBML_DOT'SBML_DOT__peg_._776 and 1599__SBML_DOT'SBML_DOT__peg_._776.
- ATP + D-Galacturonate <=> ADP + H+ + D-Galacturonate 1-phosphate in the cytosol. ATP:D-galacturonate 1-phosphotransferase (EC 2.7.1.44), encoded by 1599__SBML_DOT'SBML_DOT__peg_._1423.

Genes: 1599__SBML_DOT'SBML_DOT__peg_._784, 1599__SBML_DOT'SBML_DOT__peg_._1817, 1599__SBML_DOT'SBML_DOT__peg_._214, 1599__SBML_DOT'SBML_DOT__peg_._1541, 1599__SBML_DOT'SBML_DOT__peg_._1888, 1599__SBML_DOT'SBML_DOT__peg_._1858, 1599__SBML_DOT'SBML_DOT__peg_._969, 1599__SBML_DOT'SBML_DOT__peg_._1012, 1599__SBML_DOT'SBML_DOT__peg_._781, 1599__SBML_DOT'SBML_DOT__peg_._1667, 1599__SBML_DOT'SBML_DOT__peg_._657, 1599__SBML_DOT'SBML_DOT__peg_._783, 1599__SBML_DOT'SBML_DOT__peg_._1386, 1599__SBML_DOT'SBML_DOT__peg_._1451, 1599__SBML_DOT'SBML_DOT__peg_._24, 1599__SBML_DOT'SBML_DOT__peg_._776, 1599__SBML_DOT'SBML_DOT__peg_._1423, 1599__SBML_DOT'SBML_DOT__peg_._1247, 1599__SBML_DOT'SBML_DOT__peg_._1406

Subsystem: Amino sugar and nucleotide sugar metabolism